Inositol phosphate metabolism in Acinetobacter baumannii Canada BC1
Subsystem of AGORA2 Acinetobacter baumannii Canada BC1, a genome-scale metabolic model of Acinetobacter baumannii Canada BC1, version 2.01. It holds 3 reactions and 1 gene.

reaction | equation | compartment | EC | gene rule | PMID
Myo-Inositol 1-Phosphatase | H2O + 1D-myo-inositol 1-phosphate(2-) → myo-inositol + phosphate | cytosol | 3.1.3.25 | ACINCANBC1_RS12095 | -
Myo-Inositol 3-Phosphatase | H2O + 1D-myo-inositol 3-phosphate(2-) → myo-inositol + phosphate | cytosol | 3.1.3.25 | ACINCANBC1_RS12095 | -
Myo-Inositol 4-Phosphatase | H2O + 1D-myo-inositol 4-phosphate(2-) → myo-inositol + phosphate | cytosol | 3.1.3.25 | ACINCANBC1_RS12095 | -